sMtb2.0 (guisantagui/thesisRepo): Phosphatidyl inositol mannoside biosynthesis
Organism: Mycobacterium tuberculosis H37Rv
14 reactions and 6 genes.

reaction | equation | compartment | EC | gene rule | PMID
PIMA | GDP-mannose + 1-Phosphatidyl-D-myo-inositol → GDP + PIM1 | cytoplasm | 2.4.1.57 | pimA [Rv2610c] | -
MGTA | GDP-mannose + PIM1 → GDP + PIM2 | cytoplasm | 2.4.1.57 | mgtA [Rv0557] | -
ACPIM1A | Hexadecanoyl-[acp] + PIM2 → acyl phosphatidylinositol mannoside di-mannose + Acyl-carrier protein | cytoplasm | 2.3.1.- | Rv2611c | -
ACPIM3 | acyl phosphatidylinositol mannoside di-mannose + GDP-mannose → acyl phosphatidylinositol mannoside tri-mannose + GDP | cytoplasm | - | - | -
ACPIM4 | acyl phosphatidylinositol mannoside tri-mannose + GDP-mannose → acyl phosphatidylinositol mannoside tetra-mannose + GDP | cytoplasm | - | - | -
PIME1 | acyl phosphatidylinositol mannoside tetra-mannose + GDP-mannose → acyl phosphatidylinositol mannoside penta-mannose + GDP | cytoplasm | 2.4.1.- | pimE [Rv1159] | -
ACPIM5 | acyl phosphatidylinositol mannoside penta-mannose + GDP-mannose → acyl phosphatidylinositol mannoside hexa-mannose + GDP | cytoplasm | 2.4.-.- | Rv1500 | -
ACPIM2 | acyl phosphatidylinositol mannoside di-mannose + Hexadecanoyl-[acp] → di-acyl phosphatidylinositol mannoside di-mannose + Acyl-carrier protein | cytoplasm | - | - | -
ACPIM6 | di-acyl phosphatidylinositol mannoside di-mannose + GDP-mannose → di-acyl phosphatidylinositol mannoside tri-mannose + GDP | cytoplasm | - | - | -
ACPIM7 | di-acyl phosphatidylinositol mannoside tri-mannose + GDP-mannose → di-acyl phosphatidylinositol mannoside tetra-mannose + GDP | cytoplasm | - | - | -
PIME2 | di-acyl phosphatidylinositol mannoside tetra-mannose + GDP-mannose → di-acyl phosphatidylinositol mannoside penta-mannose + GDP | cytoplasm | 2.4.1.- | pimE [Rv1159] | -
ACPIM8 | di-acyl phosphatidylinositol mannoside penta-mannose + GDP-mannose → di-acyl phosphatidylinositol mannoside hexa-mannose + GDP | cytoplasm | 2.4.-.- | Rv1500 | -
ACPIM1B | Hexadecanoyl-[acp] + PIM1 → acyl phosphatidylinositol mannoside mannose + Acyl-carrier protein | cytoplasm | 2.3.1.- | Rv2611c | -
PIMB | acyl phosphatidylinositol mannoside mannose + GDP-mannose → acyl phosphatidylinositol mannoside di-mannose + GDP | cytoplasm | 2.4.1.57 | pimB [Rv2188c] | -